Pentose and glucuronate interconversions in Lachnoclostridium nov ERR1203939
Subsystem of AGORA2 Lachnoclostridium nov ERR1203939, a genome-scale metabolic model of Lachnoclostridium nov ERR1203939, version 2.01. It holds 4 reactions and 6 genes.
Reactions are grouped by the subsystem they have in other AGORA2 strains.

reaction | equation | compartment | EC | gene rule | PMID
L-arabinose isomerase | L-arabinose <=> L-Ribulose | cytoplasm | 5.3.1.4 | ERR1203939.contigs.RAST.CDS.3122 | -
L-ribulose-phosphate 4-epimerase | L-Ribulose 5-phosphate <=> D-xylulose 5-phosphate(2-) | cytoplasm | 5.1.3.4 | ERR1203939.contigs.RAST.CDS.3120 or ERR1203939.contigs.RAST.CDS.1055 or ERR1203939.contigs.RAST.CDS.3192 | -
Rhamnulokinase | ATP + L-xylulose <=> ADP + H+ + L-Xylulose 1-phosphate | cytoplasm | 2.7.1.5 | ERR1203939.contigs.RAST.CDS.552 or ERR1203939.contigs.RAST.CDS.2716 | -
UDPglucoseNAD+ oxidoreductase | H2O + 2 NAD+ + UDPglucose <=> 3 H+ + 2 NADH + UDP-D-glucuronate | cytoplasm | 1.1.1.22 | - | -